cl2_transposed_filled_constrained (YahyaFarooqi/AntiGEM): Transport
Organism: Bacillus subtilis subsp. subtilis str. 168
12 reactions and 16 genes.
The model file names no subsystems; reactions are grouped by the subsystem or pathway that their identifiers have in BiGG, VMH, KEGG or MetaCyc, so a group may be only a fragment of its pathway.

- H+ [extracellular space] + L-Phenylalanine [extracellular space] ⇌ H+ [cytosol] + L-Phenylalanine [cytosol]. L phenylalanine reversible transport via proton symport, no gene assigned.
- L Arginine phosphate [extracellular space] + H+ [extracellular space] ⇌ L Arginine phosphate [cytosol] + H+ [cytosol]. L arginine phosphate transport inout via proton symport, no gene assigned.
- Calcium [cytosol] + H+ [extracellular space] ⇌ Calcium [extracellular space] + H+ [cytosol]. Calcium transport inout via proton antiporter, encoded by chaA.
- Iron (Fe3+) [extracellular space] → Iron (Fe3+) [cytosol]. Ferric iron uptake, plasma membrane, encoded by efeU and efeM and efeB.
- Formate [extracellular space] + H+ [extracellular space] ⇌ Formate [cytosol] + H+ [cytosol]. Formate transport in via proton symport, encoded by yrhG.
- L-Glutamate [extracellular space] + Sodium [extracellular space] → L-Glutamate [cytosol] + Sodium [cytosol]. Na+/glutamate symport, encoded by tcyP or gltT.
- L-Glutamate [extracellular space] + H+ [extracellular space] → L-Glutamate [cytosol] + H+ [cytosol]. L glutamate transport via proton symport  reversible, encoded by gltT or gltP.
- Potassium [extracellular space] ⇌ Potassium [cytosol]. Potassium transport via uniport (facilitated diffusion), encoded by kbfO.
- H+ [extracellular space] + O-Phospho-L-serine [extracellular space] ⇌ H+ [cytosol] + O-Phospho-L-serine [cytosol]. O Phospho L serine transport in via proton symport, no gene assigned.
- H+ [extracellular space] + Sulfate [extracellular space] → H+ [cytosol] + Sulfate [cytosol]. Sulfate transport in via proton symport, encoded by ybaR or cysP or yvdB.
- H+ [extracellular space] + L-Tryptophan [extracellular space] → H+ [cytosol] + L-Tryptophan [cytosol]. L tryptophan reversible transport via proton symport, encoded by trpP.
- D-Glucose [extracellular space] + Phosphoenolpyruvate [cytosol] → D-Glucose 6-phosphate [cytosol] + Pyruvate [cytosol]. D-glucose transport via PEP:Pyr PTS, encoded by ptsG and ptsH and ptsI.